Gut microbiome atlas model msp_0729: Peptidoglycan biosynthesis
Organism: [Ruminococcaceae] bacterium CIM:MAG 1170 1 (metagenomic species pangenome msp_0729)
9 reactions.
The model file names no subsystems; reactions are grouped by the subsystem or pathway that their identifiers have in BiGG, VMH, KEGG or MetaCyc, so a group may be only a fragment of its pathway.

reaction | equation | compartment | EC | gene rule | PMID
UDP-N-acetylmuramoyl-L-alanyl-D-glutamyl-L-lysine:alanyl-D-alanine | ATP + Ala-Ala + UDP-N-acetylmuramoyl-L-alanyl-D-glutamyl-L-lysine -> ADP + Phosphate + H+ + UDP-N-acetylmuramoyl-L-alanyl-D-glutamyl-L-lysyl-D-alanyl-D-alanine | cytosol | 6.3.2.10 | - | -
UDP-N-acetylmuramoyl-L-alanyl-D-glutamyl-L-lysine:alanyl-D-alanine | ATP + Ala-Ala + UDP-N-acetylmuramoyl-L-alanyl-gamma-D-glutamyl-L-lysine -> ADP + Phosphate + H+ + UDPMurAc(oyl-L-Ala-D-gamma-Glu-L-Lys-D-Ala-D-Ala) | cytosol | 6.3.2.10 | - | -
UDPMurAc(oyl-L-Ala-D-gamma-Glu-L-Lys-D-Ala-D-Ala):undecaprenyl- | Undecaprenylphosphate + UDPMurAc(oyl-L-Ala-D-gamma-Glu-L-Lys-D-Ala-D-Ala) <-> UMP + MurAc(oyl-L-Ala-D-gamma-Glu-L-Lys-D-Ala-D-Ala)-diphospho- undecaprenol | cytosol | 2.7.8.13 | - | -
UDPMurAc(oyl-L-Ala-D-gamma-Glu-L-Lys-D-Ala-D-Ala):undecaprenyl- | Undecaprenylphosphate + UDP-N-acetylmuramoyl-L-alanyl-D-glutamyl-6-carboxy-L-lysyl-D-alanyl- D-alanine <-> UMP + Undecaprenyl-diphospho-N-acetylmuramoyl-L-alanyl-D-glutamyl-meso-2-6-diaminopimeloyl-D-alanyl-D-alanine | cytosol | 2.7.8.13 | - | -
UDP-N-acetylglucosamine-N-acetylmuramyl-(pentapeptide)pyrophosphoryl-undecaprenol N-acetylglucosamine transferase | UDP-N-acetylglucosamine + Undecaprenyl-diphospho-N-acetylmuramoyl-L-alanyl-D-glutamyl-meso-2-6-diaminopimeloyl-D-alanyl-D-alanine <-> UDP + Undecaprenyl-diphospho-N-acetylmuramoyl--N-acetylglucosamine-L-ala-D-glu-meso-2-6-diaminopimeloyl-D-ala-D-ala | cytosol | 2.4.1.227 | - | -
UDP-N-acetylglucosamine-N-acetylmuramyl-(pentapeptide)pyrophosphoryl-undecaprenol N-acetylglucosamine transferase | UDP-N-acetylglucosamine + MurAc(oyl-L-Ala-D-gamma-Glu-L-Lys-D-Ala-D-Ala)-diphospho- undecaprenol <-> UDP + Undecaprenyl-diphospho-N-acetylmuramoyl-(N-acetylglucosamine)-L-alanyl-gamma-D-glutamyl-L-lysyl-D-alanyl-D-alanine | cytosol | 2.4.1.227 | - | -
Undecaprenyl-diphospho-N-acetylmuramoyl-(N-acetylglucosamine)- | ATP + NH3 + Undecaprenyl-diphospho-N-acetylmuramoyl-(N-acetylglucosamine)-L-alanyl-gamma-D-glutamyl-L-lysyl-D-alanyl-D-alanine -> ADP + Phosphate + H+ + Undecaprenyl-diphospho-N-acetylmuramoyl-(N-acetylglucosamine)-L-alanyl-D-isoglutaminyl-L-lysyl-D-alanyl-D-alanine | cytosol | 6.3.1.2 | - | -
L-alanyl-tRNA:undecaprenyl-diphospho-N-acetylmuramoyl-(N-acetylglucosamine)-L-alanyl-gamma-D-glutamyl-L-lysyl-D-alanyl-D-alanine N6-alanyltransferase | Undecaprenyl-diphospho-N-acetylmuramoyl-(N-acetylglucosamine)-L-alanyl-gamma-D-glutamyl-L-lysyl-D-alanyl-D-alanine + L-Alanyl-tRNA <-> tRNA(Ala) + Undecaprenyl-diphospho-N-acetylmuramoyl-(N-acetylglucosamine)-L-alanyl-gamma-D-glutamyl-L-lysyl-(L-alanyl)-D-alanyl-D-alanine | cytosol | 2.3.2.10 | - | -
Undecaprenyl-diphosphate phosphohydrolase | H2O + Bactoprenyl diphosphate -> Phosphate + H+ + Undecaprenylphosphate | cytosol | 3.6.1.27 | - | -